AGORA 1.03 Dietzia cinnamea P4: Heme synthesis
Organism: Dietzia cinnamea P4
8 reactions and 7 genes.

1. glutamate-1-semialdehyde aminotransferase (G1SAT), EC 5.4.3.8
   L-Glutamate 1-semialdehyde <=> 5-Amino-4-oxopentanoate  (cytosol)
   Genes: g.28335.CDS.192

2. Porphobilinogen Synthase (PPBNGS), EC 4.2.1.24
   2 5-Amino-4-oxopentanoate => 2 Water + proton + Porphobilinogen  (cytosol)
   Genes: g.28335.CDS.1095

3. Hydroxymethylbilane Synthase (HMBS), EC 2.5.1.61, 4.3.1.8
   Water + 4 Porphobilinogen => Hydroxymethylbilane + 4 Ammonium  (cytosol)
   Genes: g.28335.CDS.1462

4. protoporphyrin hydrolase (PPPH)
   3 O2 + 2 Protoporphyrinogen IX => 6 Water + 2 Protoporphyrin  (cytosol)
   Genes: g.28335.CDS.245

5. Ferrochelatase, Cytosol (FCLTc)
   Fe2+ + Protoporphyrin => 2 proton + Protoheme  (cytosol)
   Genes: g.28335.CDS.1126

6. Heme O synthase (HEMEOS), EC 2.5.1.-
   Farnesyl diphosphate + Water + Protoheme => Heme O + Diphosphate  (cytosol)
   Genes: g.28335.CDS.1388

7. Uroporphyrinogen Decarboxylase (Uroporphyrinogen Iii) (UPPDC1), EC 4.1.1.37
   4 proton + Uroporphyrinogen III => 4 carbon dioxide + Coproporphyrinogen III  (cytosol)
   Genes: g.28335.CDS.829

8. uroporphyrinogen decarboxylase (uroporphyrinogen I) (UPPDC2b)
   UroporphyrinogenI + 4 proton => 4 carbon dioxide + Coproporphyrinogen I  (cytosol)
   Genes: g.28335.CDS.829

Genes: g.28335.CDS.1126, g.28335.CDS.192, g.28335.CDS.1388, g.28335.CDS.1462, g.28335.CDS.1095, g.28335.CDS.245, g.28335.CDS.829